AGORA2 Escherichia coli EC1865: Methane metabolism
Organism: Escherichia coli EC1865
5 reactions and 6 genes.

reaction | equation | compartment | EC | gene rule | PMID
6P3HXI: 6-phospho-3-hexuloisomerase | D-arabino-6-Phospho-hex-3-ulose <-> D-Fructose 6-phosphate | cytosol | 5.3.1.27 | WP_001149582.1 or BD95_RS25110 | -
FALDGAT: alpha,beta-Dihydroxyethyl-TPP:formaldehyde glycolaldehydetransferase | alpha,beta-Dihydroxyethyl-ThDP + formaldehyde <-> glycerone + H+ + Thiamine diphosphate | cytosol | - | WP_000006806.1 | -
X5PGAT: D-Xylulose-5-phosphate:formaldehyde glycolaldehydetransferase | formaldehyde + D-xylulose 5-phosphate(2-) <-> glycerone + Glyceraldehyde 3-phosphate | cytosol | - | WP_000006806.1 | -
FALDH2: formaldehyde dehydrogenase | hydroxymethylglutathione + NAD+ <-> S-formylglutathionate(1-) + H+ + NADH | cytosol | 1.1.1, 1.1.1.284 | BD95_RS03945 or WP_000842102.1 | -
SHMGTyOX: S-(hydroxymethyl)glutathione:NADP+ oxidoreductase | S-(hydroxymethyl)glutathione(1-) + NADP+ <-> S-formylglutathionate(1-) + H+ + NADPH | cytosol | 1.1.1.284 | WP_000646159.1 or (WP_000842102.1 or BD95_RS03945) | -

Genes: WP_001149582.1, BD95_RS25110, WP_000006806.1, BD95_RS03945, WP_000842102.1, WP_000646159.1